Pathway: Vitamin B6 metabolism - Halomonas sp. FeN2
KEGG pathway hafn00750
Organism: Halomonas sp. FeN2 (Prokaryotes > Bacteria > other Gammaproteobacteria > Halomonas)
Derived from the reference map by orthology, which does not show that the pathway is active here.
Only part of this genome's gene assignments is listed here.
Class: Metabolism > Metabolism of cofactors and vitamins

## Pyridoxal phosphate biosynthesis, erythrose-4P => pyridoxal-P (module M00124, complete in this genome)
1) D-Erythrose 4-phosphate <=> 4-Phospho-D-erythronate. D-Erythrose 4-phosphate + NAD+ + H2O <=> 4-Phospho-D-erythronate + NADH + H+ (R01825, EC 1.2.1.72). Catalysed by D-erythrose 4-phosphate dehydrogenase: KF947_11845.
2) 4-Phospho-D-erythronate <=> 2-Oxo-3-hydroxy-4-phosphobutanoate. 4-Phospho-D-erythronate + NAD+ <=> 2-Oxo-3-hydroxy-4-phosphobutanoate + NADH + H+ (R04210, EC 1.1.1.290). Catalysed by erythronate-4-phosphate dehydrogenase: pdxB (KF947_18325).
3) 2-Oxo-3-hydroxy-4-phosphobutanoate <=> O-Phospho-4-hydroxy-L-threonine. O-Phospho-4-hydroxy-L-threonine + 2-Oxoglutarate <=> 2-Oxo-3-hydroxy-4-phosphobutanoate + L-Glutamate (R05085, EC 2.6.1.52). Catalysed by phosphoserine aminotransferase: serC (KF947_01560).
4) O-Phospho-4-hydroxy-L-threonine => 2-Amino-3-oxo-4-phosphonooxybutyrate. O-Phospho-4-hydroxy-L-threonine + NAD+ <=> 2-Amino-3-oxo-4-phosphonooxybutyrate + NADH + H+ (R05681, EC 1.1.1.262). Catalysed by 4-hydroxythreonine-4-phosphate dehydrogenase: pdxA (KF947_05430).
5) 2-Amino-3-oxo-4-phosphonooxybutyrate => 3-Amino-2-oxopropyl phosphate. 2-Amino-3-oxo-4-phosphonooxybutyrate <=> 3-Amino-2-oxopropyl phosphate + CO2 (R07406, EC 1.1.1.262). Catalysed by 4-hydroxythreonine-4-phosphate dehydrogenase: pdxA.
6) 3-Amino-2-oxopropyl phosphate => Pyridoxine phosphate. 3-Amino-2-oxopropyl phosphate + 1-Deoxy-D-xylulose 5-phosphate <=> Pyridoxine phosphate + Orthophosphate + 2 H2O (R05838, EC 2.6.99.2). Catalysed by pyridoxine 5-phosphate synthase: pdxJ (KF947_20485).
7) Pyridoxine phosphate => Pyridoxal phosphate. Pyridoxine phosphate + Oxygen <=> Hydrogen peroxide + Pyridoxal phosphate (R00278, EC 1.4.3.5). Catalysed by pyridoxamine 5'-phosphate oxidase: pdxH (KF947_00700).

## Further reactions
O-Phospho-4-hydroxy-L-threonine => 4-Hydroxy-L-threonine. O-Phospho-4-hydroxy-L-threonine + H2O <=> 4-Hydroxy-L-threonine + Orthophosphate (R05086, EC 4.2.3.1). Catalysed by threonine synthase: KF947_14085.
Pyridoxine <=> Pyridoxal. Pyridoxine + Oxygen <=> Pyridoxal + Hydrogen peroxide (R01711, EC 1.4.3.5). Catalysed by pyridoxamine 5'-phosphate oxidase: pdxH.
Pyridoxamine phosphate => Pyridoxal phosphate. Pyridoxamine phosphate + H2O + Oxygen <=> Pyridoxal phosphate + Ammonia + Hydrogen peroxide (R00277, EC 1.4.3.5). Catalysed by pyridoxamine 5'-phosphate oxidase: pdxH.
Pyridoxamine <=> Pyridoxal. Pyridoxamine + H2O + Oxygen <=> Pyridoxal + Ammonia + Hydrogen peroxide (R01710, EC 1.4.3.5). Catalysed by pyridoxamine 5'-phosphate oxidase: pdxH.

## Modules complete in this genome
Pyridoxal phosphate biosynthesis, erythrose-4P => pyridoxal-P (M00124)
